Cardiolipin Biosynthesis CL(22:5(4Z,7Z,10Z,13Z,16Z)/18:0/20:3(11Z,14Z,17Z)/20:2(11Z,14Z)) (SMP0695539)

Organism: Rattus norvegicus
Category: Metabolite Pathway / Metabolic

Description:
Cardiolipin (CL) is an important component of the inner mitochondrial membrane where it constitutes about 20% of the total lipid composition. It is essential for the optimal function of numerous enzymes that are involved in mitochondrial energy metabolism (Wikipedia). Cardiolipin biosynthesis occurs mainly in the mitochondria, but there also exists an alternative synthesis route for CDP-diacylglycerol that takes place in the endoplasmic reticulum. This second route may supplement this pathway. All membrane-localized enzymes are coloured dark green in the image. First, dihydroxyacetone phosphate (or glycerone phosphate) from glycolysis is used by the cytosolic enzyme glycerol-3-phosphate dehydrogenase [NAD(+)] to synthesize sn-glycerol 3-phosphate. Second, the mitochondrial outer membrane enzyme glycerol-3-phosphate acyltransferase esterifies an acyl-group to the sn-1 position of sn-glycerol 3-phosphate to form 1-acyl-sn-glycerol 3-phosphate (lysophosphatidic acid or LPA). Third, the enzyme 1-acyl-sn-glycerol-3-phosphate acyltransferase converts LPA into phosphatidic acid (PA or 1,2-diacyl-sn-glycerol 3-phosphate) by esterifying an acyl-group to the sn-2 position of the glycerol backbone. PA is then transferred to the inner mitochondrial membrane to continue cardiolipin synthesis. Fourth, magnesium-dependent phosphatidate cytidylyltransferase catalyzes the conversion of PA into CDP-diacylglycerol. Fifth, CDP-diacylglycerol--glycerol-3-phosphate 3-phosphatidyltransferase synthesizes phosphatidylglycerophosphate (PGP). Sixth, phosphatidylglycerophosphatase and protein-tyrosine phosphatase dephosphorylates PGP to form phosphatidylglycerol (PG). Last, cardiolipin synthase catalyzes the synthesis of cardiolipin by transferring a phosphatidyl group from a second CDP-diacylglycerol to PG. It requires a divalent metal cation cofactor.

References:
PMID 15057822, PMID 22673903, PMID 15489334, PMID 15632090